Path2Models BMID000000141658: D-Alanine metabolism
Organism: Pseudomonas fulva (strain 12-X)
2 reactions and 5 genes.
The model assigns no subsystems; reactions are grouped by the KEGG pathway of their KEGG reaction, so a group may be only a fragment of its pathway. Arrows are two-way because the pipeline did not curate directions.

1. D-alanine:D-alanine ligase (ADP-forming) (MNXR614_i), EC 6.3.2.4
   H(+) + D-alanyl-D-alanine + ADP + phosphate ⇌ 2 D-alanine zwitterion + ATP  (intracellular)
   Genes: Psefu_3563 or MetaCyc_GHQV_3633_MONOMER

2. alanine racemase (MNXR626_i), EC 5.1.1.1
   D-alanine zwitterion ⇌ L-alanine zwitterion  (intracellular)
   Genes: Psefu_0711 or MetaCyc_GHQV_2381_MONOMER or MetaCyc_GHQV_728_MONOMER